A KEGG organism pathway
Organism: Richelia sinica (Prokaryotes > Bacteria > Cyanobacteriota > Richelia)
The steps and any description are KEGG's general ones. This genome's genes are matched to them by orthology.
Only part of this genome's gene assignments is listed here. (part 2 of 3)

## Reaction sequence 16 (genes listed for only part of it)
Step 6: New starting compound: 2-Oxobutanoate <=> (S)-2-Aceto-2-hydroxybutanoate. Pyruvate + 2-Oxobutanoate <=> (S)-2-Aceto-2-hydroxybutanoate + CO2 (R08648, EC 2.2.1.6). Catalysed by acetolactate synthase I/II/III large subunit: B6N60_04013, B6N60_05254; acetolactate synthase I/III small subunit: B6N60_01720.
Step 7: (S)-2-Aceto-2-hydroxybutanoate <=> (R)-3-Hydroxy-3-methyl-2-oxopentanoate (R05069, EC 1.1.1.86). Catalysed by ketol-acid reductoisomerase: B6N60_01365.
Step 8: (R)-3-Hydroxy-3-methyl-2-oxopentanoate <=> (R)-2,3-Dihydroxy-3-methylpentanoate. (R)-2,3-Dihydroxy-3-methylpentanoate + NADP+ <=> (R)-3-Hydroxy-3-methyl-2-oxopentanoate + NADPH + H+ (R05068, EC 1.1.1.86). Catalysed by ketol-acid reductoisomerase: B6N60_01365.
Step 9: (R)-2,3-Dihydroxy-3-methylpentanoate <=> (S)-3-Methyl-2-oxopentanoic acid. (R)-2,3-Dihydroxy-3-methylpentanoate <=> (S)-3-Methyl-2-oxopentanoic acid + H2O (R05070, EC 4.2.1.9). Catalysed by dihydroxy-acid dehydratase: B6N60_01368.
Step 10: (S)-3-Methyl-2-oxopentanoic acid <=> L-Isoleucine. Reaction R02199.

## Reaction sequence 17 (genes listed for only part of it)
Step 1: GTP <=> 2,5-Diamino-6-(5-phospho-D-ribosylamino)pyrimidin-4(3H)-one. GTP + 4 H2O <=> Formate + 2,5-Diamino-6-(5-phospho-D-ribosylamino)pyrimidin-4(3H)-one + 2 Orthophosphate (R00425, EC 3.5.4.25). Catalysed by 3,4-dihydroxy 2-butanone 4-phosphate synthase / GTP cyclohydrolase II: B6N60_00254.
Step 2: 2,5-Diamino-6-(5-phospho-D-ribosylamino)pyrimidin-4(3H)-one <=> 5-Amino-6-(5'-phosphoribosylamino)uracil. 2,5-Diamino-6-(5-phospho-D-ribosylamino)pyrimidin-4(3H)-one + H2O <=> 5-Amino-6-(5'-phosphoribosylamino)uracil + Ammonia (R03459, EC 3.5.4.26). Catalysed by diaminohydroxyphosphoribosylaminopyrimidine deaminase / 5-amino-6-(5-phosphoribosylamino)uracil reductase: B6N60_02408.
Step 3: 5-Amino-6-(5'-phosphoribosylamino)uracil <=> 5-Amino-6-(5'-phospho-D-ribitylamino)uracil. 5-Amino-6-(5'-phospho-D-ribitylamino)uracil + NADP+ <=> 5-Amino-6-(5'-phosphoribosylamino)uracil + NADPH + H+ (R03458, EC 1.1.1.193). Catalysed by diaminohydroxyphosphoribosylaminopyrimidine deaminase / 5-amino-6-(5-phosphoribosylamino)uracil reductase: B6N60_02408.
Step 4: 5-Amino-6-(5'-phospho-D-ribitylamino)uracil <=> 5-Amino-6-(1-D-ribitylamino)uracil. Reaction R07280.
Step 5: New starting compound: D-Ribulose 5-phosphate <=> L-3,4-Dihydroxybutan-2-one 4-phosphate. D-Ribulose 5-phosphate <=> L-3,4-Dihydroxybutan-2-one 4-phosphate + Formate (R07281, EC 4.1.99.12). Catalysed by 3,4-dihydroxy 2-butanone 4-phosphate synthase / GTP cyclohydrolase II: B6N60_00254.
Step 6: 5-Amino-6-(1-D-ribitylamino)uracil + L-3,4-Dihydroxybutan-2-one 4-phosphate <=> 6,7-Dimethyl-8-(D-ribityl)lumazine. 5-Amino-6-(1-D-ribitylamino)uracil + L-3,4-Dihydroxybutan-2-one 4-phosphate <=> 6,7-Dimethyl-8-(D-ribityl)lumazine + 2 H2O + Orthophosphate (R04457, EC 2.5.1.78). Catalysed by 6,7-dimethyl-8-ribityllumazine synthase: B6N60_00700.
Step 7: 6,7-Dimethyl-8-(D-ribityl)lumazine <=> Riboflavin. 2 6,7-Dimethyl-8-(D-ribityl)lumazine <=> Riboflavin + 5-Amino-6-(1-D-ribitylamino)uracil (R00066, EC 2.5.1.9). Catalysed by riboflavin synthase: B6N60_01168.
Step 8: Riboflavin <=> FMN. ATP + Riboflavin <=> ADP + FMN (R00549, EC 2.7.1.26). Catalysed by riboflavin kinase / FMN adenylyltransferase: B6N60_00191.
Step 9: FMN <=> FAD. ATP + FMN <=> Diphosphate + FAD (R00161, EC 2.7.7.2). Catalysed by riboflavin kinase / FMN adenylyltransferase: B6N60_00191.

## Reaction sequence 18 (genes listed for only part of it)
Step 1: D-Ribulose 1,5-bisphosphate <=> 2-Phosphoglycolate + 3-Phospho-D-glycerate. D-Ribulose 1,5-bisphosphate + Oxygen <=> 3-Phospho-D-glycerate + 2-Phosphoglycolate (R03140, EC 4.1.1.39). Catalysed by ribulose-bisphosphate carboxylase large chain: B6N60_01138; ribulose-bisphosphate carboxylase small chain: B6N60_01136.
Step 2: 2-Phosphoglycolate <=> Glycolate. 2-Phosphoglycolate + H2O <=> Glycolate + Orthophosphate (R01334, EC 3.1.3.18). Catalysed by phosphoglycolate phosphatase: B6N60_01498, B6N60_01620.
Step 3: Glycolate + Oxygen <=> Glyoxylate + Hydrogen peroxide (R00475, EC 1.1.3.15). Catalysed by glycolate dehydrogenase FAD-linked subunit: B6N60_04803; glycolate dehydrogenase FAD-binding subunit: B6N60_03071; glycolate dehydrogenase iron-sulfur subunit: B6N60_03070.
Step 4: Hydrogen peroxide <=> Oxygen. Reaction R00009.
Step 5: From the product of step 3: Glyoxylate + L-Glutamate <=> 2-Oxoglutarate + Glycine. Glycine + 2-Oxoglutarate <=> Glyoxylate + L-Glutamate (R00372, EC 2.6.1.44). Catalysed by alanine-glyoxylate transaminase / serine-glyoxylate transaminase / serine-pyruvate transaminase: B6N60_05073.
- Alternative to step 5: Glyoxylate => Glycine. L-Alanine + Glyoxylate <=> Pyruvate + Glycine (R00369, EC 2.6.1.44). Catalysed by alanine-glyoxylate transaminase / serine-glyoxylate transaminase / serine-pyruvate transaminase: B6N60_05073.
Step 6: Glycine <=> L-Serine. 5,10-Methylenetetrahydrofolate + Glycine + H2O <=> Tetrahydrofolate + L-Serine (R00945, EC 2.1.2.1). Catalysed by glycine hydroxymethyltransferase: B6N60_01835.
Step 7: L-Serine + Glyoxylate <=> Hydroxypyruvate + Glycine (R00588, EC 2.6.1.45). Catalysed by alanine-glyoxylate transaminase / serine-glyoxylate transaminase / serine-pyruvate transaminase: B6N60_05073.
Step 8: Hydroxypyruvate <=> D-Glycerate. Reaction R01388 or R01392.
Step 9: D-Glycerate <=> 3-Phospho-D-glycerate. ATP + D-Glycerate <=> ADP + 3-Phospho-D-glycerate (R01514, EC 2.7.1.31). Catalysed by D-glycerate 3-kinase: B6N60_01977.
Step 10: From the product of step 7: Glycine <=> Ammonia. Glycine + Tetrahydrofolate + NAD+ <=> 5,10-Methylenetetrahydrofolate + Ammonia + CO2 + NADH + H+ (R01221, EC 1.4.1.27). Catalysed by glycine cleavage system P protein (glycine dehydrogenase): B6N60_01598; dihydrolipoyl dehydrogenase: B6N60_02512; glycine cleavage system T protein (aminomethyltransferase): B6N60_01600; glycine cleavage system H protein: B6N60_01599.

## Reaction sequence 19 (genes listed for only part of it)
Step 1: Phosphoenolpyruvate + D-Erythrose 4-phosphate <=> 2-Dehydro-3-deoxy-D-arabino-heptonate 7-phosphate. Phosphoenolpyruvate + D-Erythrose 4-phosphate + H2O <=> 2-Dehydro-3-deoxy-D-arabino-heptonate 7-phosphate + Orthophosphate (R01826, EC 2.5.1.54). Catalysed by 3-deoxy-7-phosphoheptulonate synthase: B6N60_01146; 3-deoxy-7-phosphoheptulonate synthase: B6N60_01056, B6N60_01099.
Step 2: 2-Dehydro-3-deoxy-D-arabino-heptonate 7-phosphate <=> 3-Dehydroquinate. 2-Dehydro-3-deoxy-D-arabino-heptonate 7-phosphate <=> 3-Dehydroquinate + Orthophosphate (R03083, EC 4.2.3.4). Catalysed by 3-dehydroquinate synthase: B6N60_00970.
Step 3: 3-Dehydroquinate <=> 3-Dehydroshikimate. 3-Dehydroquinate <=> 3-Dehydroshikimate + H2O (R03084, EC 4.2.1.10). Catalysed by 3-dehydroquinate dehydratase II: B6N60_01656.
Step 4: 3-Dehydroshikimate <=> Shikimate. Reaction R02413.
Step 5: Shikimate <=> Shikimate 3-phosphate. ATP + Shikimate <=> ADP + Shikimate 3-phosphate (R02412, EC 2.7.1.71). Catalysed by shikimate kinase: B6N60_04078.
Step 6: Shikimate 3-phosphate <=> 5-O-(1-Carboxyvinyl)-3-phosphoshikimate. Phosphoenolpyruvate + Shikimate 3-phosphate <=> Orthophosphate + 5-O-(1-Carboxyvinyl)-3-phosphoshikimate (R03460, EC 2.5.1.19). Catalysed by 3-phosphoshikimate 1-carboxyvinyltransferase: B6N60_01928.
Step 7: 5-O-(1-Carboxyvinyl)-3-phosphoshikimate <=> Chorismate. 5-O-(1-Carboxyvinyl)-3-phosphoshikimate <=> Chorismate + Orthophosphate (R01714, EC 4.2.3.5). Catalysed by chorismate synthase: B6N60_03852.

## Reaction sequence 20 (genes listed for only part of it)
Step 1: L-Valine <=> 3-Methyl-2-oxobutanoic acid. Reaction R01214.
Step 2: 3-Methyl-2-oxobutanoic acid <=> 2-Dehydropantoate. 5,10-Methylenetetrahydrofolate + 3-Methyl-2-oxobutanoic acid + H2O <=> Tetrahydrofolate + 2-Dehydropantoate (R01226, EC 2.1.2.11). Catalysed by 3-methyl-2-oxobutanoate hydroxymethyltransferase: B6N60_01141.
Step 3: 2-Dehydropantoate <=> (R)-Pantoate. (R)-Pantoate + NADP+ <=> 2-Dehydropantoate + NADPH + H+ (R02472, EC 1.1.1.169). Catalysed by 2-dehydropantoate 2-reductase: B6N60_02589.
Step 4: New starting compound: L-Aspartate <=> beta-Alanine. L-Aspartate <=> beta-Alanine + CO2 (R00489, EC 4.1.1.11). Catalysed by aspartate 1-decarboxylase: B6N60_03288.
Step 5: (R)-Pantoate + beta-Alanine <=> Pantothenate. ATP + (R)-Pantoate + beta-Alanine <=> AMP + Diphosphate + Pantothenate (R02473, EC 6.3.2.1). Catalysed by pantoate ligase / CMP/dCMP kinase: B6N60_03900.

## Reaction sequence 21
Step 1: Chorismate <=> Prephenate (R01715, EC 5.4.99.5). Catalysed by chorismate mutase: B6N60_05211.
Step 2: Prephenate <=> Phenylpyruvate. Prephenate <=> Phenylpyruvate + H2O + CO2 (R01373, EC 4.2.1.51). Catalysed by prephenate dehydratase: B6N60_05135.
Step 3: Phenylpyruvate <=> L-Phenylalanine. L-Phenylalanine + 2-Oxoglutarate <=> Phenylpyruvate + L-Glutamate (R00694, EC 2.6.1.1, 2.6.1.9). Catalysed by aspartate aminotransferase: B6N60_01179; histidinol-phosphate aminotransferase: B6N60_00801, B6N60_03069.

## Reaction sequence 22 (genes listed for only part of it)
Step 1: D-Glucose 1-phosphate <=> ADP-glucose. ATP + D-Glucose 1-phosphate <=> Diphosphate + ADP-glucose (R00948, EC 2.7.7.27). Catalysed by glucose-1-phosphate adenylyltransferase: B6N60_02566.
Step 2: ADP-glucose <=> Amylose. ADP-glucose + Amylose <=> ADP + Amylose (R02421, EC 2.4.1.21). Catalysed by starch synthase: B6N60_01530.
Step 3: Amylose <=> Starch (R02110, EC 2.4.1.18). Catalysed by 1,4-alpha-glucan branching enzyme: B6N60_03367; 1,4-alpha-glucan branching enzyme: B6N60_03238.
Step 4: Starch <=> Maltodextrin. Reaction R11261.
Step 5: Maltodextrin <=> 1-alpha-D-[(1->4)-alpha-D-Glucosyl](n-1)-alpha-D-glucopyranoside. Reaction R01824.
Step 6: 1-alpha-D-[(1->4)-alpha-D-Glucosyl](n-1)-alpha-D-glucopyranoside <=> alpha,alpha-Trehalose. Reaction R11256.

## Further reactions
- trans,trans-Farnesyl diphosphate <=> Presqualene diphosphate. 2 trans,trans-Farnesyl diphosphate <=> Diphosphate + Presqualene diphosphate (R00702, EC 2.5.1.21). Catalysed by farnesyl-diphosphate farnesyltransferase: B6N60_00366.
- Presqualene diphosphate <=> Squalene. Presqualene diphosphate + NADPH + H+ <=> Diphosphate + Squalene + NADP+ (R02872, EC 2.5.1.21). Catalysed by farnesyl-diphosphate farnesyltransferase: B6N60_00366.
- trans-Anhydromevalonate 5-phosphate <=> Isopentenyl phosphate. trans-Anhydromevalonate 5-phosphate <=> Isopentenyl phosphate + CO2 (R12895, EC 4.1.1.126). Catalysed by flavin prenyltransferase: B6N60_04073.
- Chorismate <=> 4-Hydroxybenzoate. 4-Hydroxybenzoate + Pyruvate <=> Chorismate (R01302, EC 4.1.3.40). Catalysed by chorismate lyase: B6N60_01479.
- 4-Hydroxybenzoate + all-trans-Polyprenyl diphosphate <=> 4-Hydroxy-3-polyprenylbenzoate. all-trans-Polyprenyl diphosphate + 4-Hydroxybenzoate <=> 4-Hydroxy-3-polyprenylbenzoate + Diphosphate (R05000, EC 2.5.1.39). Catalysed by 4-hydroxybenzoate polyprenyltransferase: B6N60_02521.
- 4-Hydroxy-3-polyprenylbenzoate <=> 2-Polyprenylphenol. 2-Polyprenylphenol + CO2 <=> 4-Hydroxy-3-polyprenylbenzoate (R04985, EC 4.1.1.98). Catalysed by 4-hydroxy-3-polyprenylbenzoate decarboxylase: B6N60_01399; flavin prenyltransferase: B6N60_04073.
- 2-Polyprenyl-6-methoxyphenol <=> 2-Methoxy-6-all-trans-polyprenyl-1,4-benzoquinol. 2-Polyprenyl-6-methoxyphenol + Oxygen <=> 2-Methoxy-6-all-trans-polyprenyl-1,4-benzoquinol + H2O (R12658, EC 1.14.13.-). Catalysed by 2-octaprenyl-6-methoxyphenol hydroxylase: B6N60_03570.
- D-Fructose 6-phosphate <=> D-Mannose 6-phosphate. D-Mannose 6-phosphate <=> D-Fructose 6-phosphate (R00772, EC 5.3.1.8). Catalysed by mannose-6-phosphate isomerase: B6N60_04196, B6N60_05126.
- D-Mannose 6-phosphate <=> D-Mannose 1-phosphate (R01818, EC 5.4.2.8). Catalysed by mannose-1-phosphate guanylyltransferase / phosphomannomutase: B6N60_03725.
- D-Mannose 1-phosphate <=> GDP-mannose. GTP + D-Mannose 1-phosphate <=> Diphosphate + GDP-mannose (R00885, EC 2.7.7.13). Catalysed by mannose-1-phosphate guanylyltransferase: B6N60_03648; mannose-1-phosphate guanylyltransferase / phosphomannomutase: B6N60_03725.
- Uroporphyrinogen III <=> Precorrin 2. 2 S-Adenosyl-L-methionine + Uroporphyrinogen III <=> 2 S-Adenosyl-L-homocysteine + Precorrin 2 (R03194, EC 2.1.1.107). Catalysed by uroporphyrin-III C-methyltransferase: B6N60_00159, B6N60_00403.
- Anthraniloyl-CoA <=> 2-Methylquinolin-4-ol. Anthraniloyl-CoA + 2 Malonyl-CoA <=> 2-Methylquinolin-4-ol + 3 CO2 + 3 CoA (R12049, EC 2.3.1.-). Catalysed by acyl carrier protein: B6N60_01389.
- Indoleglycerol phosphate <=> Indole. Indoleglycerol phosphate <=> Indole + D-Glyceraldehyde 3-phosphate (R02340, EC 4.2.1.20). Catalysed by tryptophan synthase alpha chain: B6N60_01851; tryptophan synthase beta chain: B6N60_03387.
- L-Methionine <=> S-Adenosyl-L-methionine. Orthophosphate + Diphosphate + S-Adenosyl-L-methionine <=> ATP + L-Methionine + H2O (R00177, EC 2.5.1.6). Catalysed by S-adenosylmethionine synthetase: B6N60_03941.
- L-4-Hydroxyphenylglycine + L-Arginine + L-Serine <=> Nocardicin G. 5 ATP + 3 L-4-Hydroxyphenylglycine + L-Arginine + L-Serine + H2O <=> 5 AMP + 5 Diphosphate + Nocardicin G + L-4-Hydroxyphenylglycyl-L-arginine (R10880). Catalysed by MbtH protein: B6N60_03547.
- Acetyl-CoA + Oxaloacetate <=> Citrate. Citrate + CoA <=> Acetyl-CoA + H2O + Oxaloacetate (R00351, EC 2.3.3.1, 2.3.3.5). Catalysed by citrate synthase: B6N60_01325.
- Citrate <=> cis-Aconitate. Citrate <=> cis-Aconitate + H2O (R01325, EC 4.2.1.3). Catalysed by aconitate hydratase 2 / 2-methylisocitrate dehydratase: B6N60_04242.
- cis-Aconitate <=> Isocitrate. Isocitrate <=> cis-Aconitate + H2O (R01900, EC 4.2.1.3). Catalysed by aconitate hydratase 2 / 2-methylisocitrate dehydratase: B6N60_04242.
- L-Arogenate <=> L-Tyrosine. L-Arogenate + NADP+ <=> L-Tyrosine + CO2 + NADPH + H+ (R00733, EC 1.3.1.78). Catalysed by arogenate dehydrogenase (NADP+): B6N60_01578.
- L-Arogenate <=> L-Phenylalanine. L-Arogenate <=> L-Phenylalanine + H2O + CO2 (R00691, EC 4.2.1.51). Catalysed by prephenate dehydratase: B6N60_05135.
- L-Histidine => Hercynine. L-Histidine + 3 S-Adenosyl-L-methionine + H+ <=> Hercynine + 3 S-Adenosyl-L-homocysteine (R01169, EC 2.1.1.44). Catalysed by L-histidine Nalpha-methyltransferase: B6N60_02309.
- trans,trans-Farnesyl diphosphate <=> di-trans,poly-cis-Undecaprenyl diphosphate. trans,trans-Farnesyl diphosphate + 8 Isopentenyl diphosphate <=> di-trans,poly-cis-Undecaprenyl diphosphate + 8 Diphosphate (R06447, EC 2.5.1.31). Catalysed by undecaprenyl diphosphate synthase: B6N60_01351.
- Acyl-carrier protein + Malonyl-CoA <=> Malonyl-[acyl-carrier protein]. Malonyl-CoA + Acyl-carrier protein <=> CoA + Malonyl-[acyl-carrier protein] (R01626, EC 2.3.1.39). Catalysed by [acyl-carrier-protein] S-malonyltransferase: B6N60_04253.
- Acetyl-CoA <=> Malonyl-CoA. ATP + Acetyl-CoA + HCO3- <=> ADP + Orthophosphate + Malonyl-CoA (R00742, EC 6.4.1.2). Catalysed by acetyl-CoA carboxylase, biotin carboxylase subunit: B6N60_02799; acetyl-CoA carboxylase carboxyl transferase subunit alpha: B6N60_03102; acetyl-CoA carboxylase carboxyl transferase subunit beta: B6N60_00961; acetyl-CoA carboxylase biotin carboxyl carrier protein: B6N60_04273.
- Acetaldehyde <=> Acetate. Acetaldehyde + NAD+ + H2O <=> Acetate + NADH + H+ (R00710, EC 1.2.1.3). Catalysed by aldehyde dehydrogenase (NAD+): B6N60_05262.
- Acetate <=> Acetyl-CoA. ATP + Acetate + CoA <=> AMP + Diphosphate + Acetyl-CoA (R00235, EC 6.2.1.1). Catalysed by acetyl-CoA synthetase: B6N60_04413.
- 3-Hydroxyhexadeca-4,6,8,10,12,14-hexaenoyl-[acp] <=> 1,3,5,7,9,11,13-Pentadecaheptaene. 3-Hydroxyhexadeca-4,6,8,10,12,14-hexaenoyl-[acp] <=> 1,3,5,7,9,11,13-Pentadecaheptaene + CO2 + Acyl-carrier protein (R11436). Catalysed by enediyne core biosynthesis thioesterase: B6N60_00267.
- Malonyl-CoA <=> Dodecanoyl-[acyl-carrier protein]. Malonyl-CoA + Acetyl-CoA <=> Dodecanoyl-[acyl-carrier protein] (R11671). Catalysed by 3-oxoacyl-[acyl-carrier protein] reductase: B6N60_02829; enoyl-[acyl-carrier protein] reductase I: B6N60_05046; [acyl-carrier-protein] S-malonyltransferase: B6N60_04253.
- L-Aspartate <=> Oxaloacetate. L-Aspartate + 2-Oxoglutarate <=> Oxaloacetate + L-Glutamate (R00355, EC 2.6.1.1). Catalysed by aspartate aminotransferase: B6N60_01179.
- Phosphoenolpyruvate + Glycerone <=> Pyruvate + Glycerone phosphate (R01012, EC 2.7.1.121). Catalysed by phosphoenolpyruvate---glycerone phosphotransferase subunit DhaK: B6N60_00042.
- Pyruvate <=> Phosphoenolpyruvate. ATP + Pyruvate + H2O <=> AMP + Phosphoenolpyruvate + Orthophosphate (R00199, EC 2.7.9.2). Catalysed by pyruvate, water dikinase: B6N60_01076, B6N60_01858, B6N60_03205, B6N60_05222.
- Pyruvate <=> Phosphoenolpyruvate. ATP + Pyruvate <=> ADP + Phosphoenolpyruvate (R00200, EC 2.7.1.40). Catalysed by pyruvate kinase: B6N60_01077, B6N60_01917, B6N60_05187.
- Pyruvate <=> Acetyl-CoA. Pyruvate + CoA + NAD+ <=> Acetyl-CoA + CO2 + NADH + H+ (R00209, EC 1.2.1.104). Catalysed by pyruvate dehydrogenase E1 component subunit alpha: B6N60_02581; pyruvate dehydrogenase E1 component subunit beta: B6N60_00771; dihydrolipoyl dehydrogenase: B6N60_02512; pyruvate dehydrogenase E2 component (dihydrolipoyllysine-residue acetyltransferase): B6N60_04683.
- Pyruvate <=> Acetyl-CoA. 2 Reduced ferredoxin + Acetyl-CoA + CO2 + 2 H+ <=> 2 Oxidized ferredoxin + Pyruvate + CoA (R01196, EC 1.2.7.1). Catalysed by pyruvate-ferredoxin/flavodoxin oxidoreductase: B6N60_01083, B6N60_04371.
- 4-Coumarate <=> 4-Hydroxystyrene. 4-Coumarate <=> 4-Hydroxystyrene + CO2 (R02952, EC 4.1.1.102). Catalysed by flavin prenyltransferase: B6N60_04073.
- Dopamine <=> 3,4-Dihydroxyphenylacetaldehyde. Dopamine + H2O + Oxygen <=> 3,4-Dihydroxyphenylacetaldehyde + Ammonia + Hydrogen peroxide (R04300, EC 1.4.3.21). Catalysed by primary-amine oxidase: B6N60_00490.
- (S)-4-Hydroxymandelate <=> 4-Hydroxyphenylglyoxylate. (S)-4-Hydroxymandelate + Oxygen <=> 4-Hydroxyphenylglyoxylate + Hydrogen peroxide (R06633, EC 1.1.3.46). Catalysed by 4-hydroxymandelate oxidase: B6N60_01287.
- L-Tyrosine <=> 3-(4-Hydroxyphenyl)pyruvate. L-Tyrosine + 2-Oxoglutarate <=> 3-(4-Hydroxyphenyl)pyruvate + L-Glutamate (R00734, EC 2.6.1.1, 2.6.1.9). Catalysed by aspartate aminotransferase: B6N60_01179; histidinol-phosphate aminotransferase: B6N60_00801, B6N60_03069.
- Geranylgeranyl diphosphate <=> Phytyl diphosphate. Geranylgeranyl diphosphate + 3 H+ + 3 NADPH <=> Phytyl diphosphate + 3 NADP+ (R02063, EC 1.3.1.83). Catalysed by geranylgeranyl diphosphate/geranylgeranyl-bacteriochlorophyllide a reductase: B6N60_01483.
- Geranylgeranyl diphosphate <=> all-trans-Nonaprenyl diphosphate. Geranylgeranyl diphosphate + 5 Isopentenyl diphosphate <=> all-trans-Nonaprenyl diphosphate + 5 Diphosphate (R09251, EC 2.5.1.85). Catalysed by all-trans-nonaprenyl-diphosphate synthase: B6N60_02420.
- Dimethylallyl diphosphate <=> tRNA containing 6-isopentenyladenosine. Dimethylallyl diphosphate + tRNA adenine <=> Diphosphate + tRNA containing 6-isopentenyladenosine (R01122, EC 2.5.1.75). Catalysed by tRNA dimethylallyltransferase: B6N60_00642.
- Dimethylallyl diphosphate <=> 1-Hydroxy-2-methyl-2-butenyl 4-diphosphate. Dimethylallyl diphosphate + 2 Oxidized ferredoxin + H2O <=> 1-Hydroxy-2-methyl-2-butenyl 4-diphosphate + 2 Reduced ferredoxin + 2 H+ (R08210, EC 1.17.7.4). Catalysed by 4-hydroxy-3-methylbut-2-en-1-yl diphosphate reductase: B6N60_02099.
- L-Valine <=> 3-Methyl-2-oxobutanoic acid. L-Valine + Pyruvate <=> 3-Methyl-2-oxobutanoic acid + L-Alanine (R01215, EC 2.6.1.66). Catalysed by valine--pyruvate aminotransferase: B6N60_00946.
- 2-Oxoglutarate <=> Succinyl-CoA. 2-Oxoglutarate + CoA + NAD+ <=> Succinyl-CoA + CO2 + NADH + H+ (R08549, EC 1.2.1.105). Catalysed by dihydrolipoyl dehydrogenase: B6N60_02512.
- L-Glutamate <=> L-Glutamyl 5-phosphate. ATP + L-Glutamate <=> ADP + L-Glutamyl 5-phosphate (R00239, EC 2.7.2.11). Catalysed by glutamate 5-kinase: B6N60_02787.
- L-Glutamate <=> N-Acetyl-L-glutamate. Acetyl-CoA + L-Glutamate <=> CoA + N-Acetyl-L-glutamate (R00259, EC 2.3.1.1). Catalysed by amino-acid N-acetyltransferase: B6N60_02330; glutamate N-acetyltransferase / amino-acid N-acetyltransferase: B6N60_00675.
- N-Acetyl-L-glutamate <=> N-Acetyl-L-glutamate 5-phosphate. ATP + N-Acetyl-L-glutamate <=> ADP + N-Acetyl-L-glutamate 5-phosphate (R02649, EC 2.7.2.8). Catalysed by acetylglutamate kinase: B6N60_04079.
- L-Glutamate + L-Aspartate 4-semialdehyde <=> 2-Oxoglutarate + L-2,4-Diaminobutanoate (R06977, EC 2.6.1.76). Catalysed by diaminobutyrate-2-oxoglutarate transaminase: B6N60_03540.
- Uroporphyrinogen I <=> Coproporphyrinogen I. Uroporphyrinogen I <=> Coproporphyrinogen I + 4 CO2 (R04972, EC 4.1.1.37). Catalysed by uroporphyrinogen decarboxylase: B6N60_03050.
- Protoporphyrin <=> Magnesium protoporphyrin. ATP + Protoporphyrin + Magnesium cation + H2O <=> ADP + Orthophosphate + Magnesium protoporphyrin + 2 H+ (R03877, EC 6.6.1.1). Catalysed by magnesium chelatase subunit H: B6N60_04379, B6N60_05079; magnesium chelatase subunit D: B6N60_04303; magnesium chelatase subunit I: B6N60_04318.
- Magnesium protoporphyrin <=> Magnesium protoporphyrin monomethyl ester. S-Adenosyl-L-methionine + Magnesium protoporphyrin <=> S-Adenosyl-L-homocysteine + Magnesium protoporphyrin monomethyl ester (R04237, EC 2.1.1.11). Catalysed by magnesium-protoporphyrin O-methyltransferase: B6N60_00649.
- Magnesium protoporphyrin monomethyl ester <=> 13(1)-Hydroxy-magnesium-protoporphyrin IX 13-monomethyl ester. Magnesium protoporphyrin monomethyl ester + NADPH + H+ + Oxygen <=> 13(1)-Hydroxy-magnesium-protoporphyrin IX 13-monomethyl ester + NADP+ + H2O (R06265, EC 1.14.13.81). Catalysed by magnesium-protoporphyrin IX monomethyl ester (oxidative) cyclase: B6N60_00143, B6N60_03087, B6N60_05088.
- 13(1)-Hydroxy-magnesium-protoporphyrin IX 13-monomethyl ester <=> 13(1)-Oxo-magnesium-protoporphyrin IX 13-monomethyl ester. 13(1)-Hydroxy-magnesium-protoporphyrin IX 13-monomethyl ester + NADPH + H+ + Oxygen <=> 13(1)-Oxo-magnesium-protoporphyrin IX 13-monomethyl ester + NADP+ + 2 H2O (R06266, EC 1.14.13.81). Catalysed by magnesium-protoporphyrin IX monomethyl ester (oxidative) cyclase: B6N60_00143, B6N60_03087, B6N60_05088.
- 13(1)-Oxo-magnesium-protoporphyrin IX 13-monomethyl ester <=> Divinylprotochlorophyllide. 13(1)-Oxo-magnesium-protoporphyrin IX 13-monomethyl ester + NADPH + H+ + Oxygen <=> Divinylprotochlorophyllide + NADP+ + 2 H2O (R06267, EC 1.14.13.81). Catalysed by magnesium-protoporphyrin IX monomethyl ester (oxidative) cyclase: B6N60_00143, B6N60_03087, B6N60_05088.
- 13(1)-Oxo-magnesium-protoporphyrin IX 13-monomethyl ester <=> Divinylprotochlorophyllide. 13(1)-Oxo-magnesium-protoporphyrin IX 13-monomethyl ester + S-Adenosyl-L-methionine <=> Divinylprotochlorophyllide + 5'-Deoxyadenosine + L-Methionine (R06270, EC 1.21.98.3). Catalysed by anaerobic magnesium-protoporphyrin IX monomethyl ester cyclase: B6N60_01337.
- 13(1)-Hydroxy-magnesium-protoporphyrin IX 13-monomethyl ester <=> 13(1)-Oxo-magnesium-protoporphyrin IX 13-monomethyl ester. 13(1)-Hydroxy-magnesium-protoporphyrin IX 13-monomethyl ester + S-Adenosyl-L-methionine <=> 13(1)-Oxo-magnesium-protoporphyrin IX 13-monomethyl ester + 5'-Deoxyadenosine + L-Methionine (R06269, EC 1.21.98.3). Catalysed by anaerobic magnesium-protoporphyrin IX monomethyl ester cyclase: B6N60_01337.
- Magnesium protoporphyrin monomethyl ester <=> 13(1)-Hydroxy-magnesium-protoporphyrin IX 13-monomethyl ester. Magnesium protoporphyrin monomethyl ester + S-Adenosyl-L-methionine + H2O <=> 13(1)-Hydroxy-magnesium-protoporphyrin IX 13-monomethyl ester + 5'-Deoxyadenosine + L-Methionine (R06268, EC 1.21.98.3). Catalysed by anaerobic magnesium-protoporphyrin IX monomethyl ester cyclase: B6N60_01337.
- Biliverdin <=> (3Z)-Phycocyanobilin. Biliverdin + 4 Reduced ferredoxin <=> (3Z)-Phycocyanobilin + 4 Oxidized ferredoxin (R05817, EC 1.3.7.5). Catalysed by phycocyanobilin:ferredoxin oxidoreductase: B6N60_02039.
- Heme <=> Heme O. Heme + H2O + trans,trans-Farnesyl diphosphate <=> Heme O + Diphosphate (R07411, EC 2.5.1.141). Catalysed by heme o synthase: B6N60_00370.
- Heme O <=> Heme A. Heme O + H2O + 2 Acceptor <=> Heme A + 2 Reduced acceptor (R07412, EC 1.17.99.9). Catalysed by heme a synthase: B6N60_00372.
- Heme <=> Biliverdin. Heme + 6 Reduced ferredoxin + 3 Oxygen + 6 H+ <=> Biliverdin + Fe2+ + CO + 6 Oxidized ferredoxin + 3 H2O (R11579, EC 1.14.15.20). Catalysed by heme oxygenase (biliverdin-producing, ferredoxin): B6N60_01734, B6N60_03089.
- Heme <=> Biliverdin-IX-delta. Heme + 3 Reduced acceptor + 3 Oxygen <=> Biliverdin-IX-delta + CO + Fe2+ + 3 Acceptor + 3 H2O (R11816, EC 1.14.99.58). Catalysed by heme oxygenase (biliverdin-IX-beta and delta-forming): B6N60_03361.
- 3-Phospho-D-glycerate <=> 3-Phospho-D-glyceroyl phosphate. ATP + 3-Phospho-D-glycerate <=> ADP + 3-Phospho-D-glyceroyl phosphate (R01512, EC 2.7.2.3). Catalysed by phosphoglycerate kinase: B6N60_01334.
- 3-Phospho-D-glycerate <=> 3-Phosphonooxypyruvate. 3-Phospho-D-glycerate + NAD+ <=> 3-Phosphonooxypyruvate + NADH + H+ (R01513, EC 1.1.1.95). Catalysed by D-3-phosphoglycerate dehydrogenase / 2-oxoglutarate reductase: B6N60_01143.
- L-Serine <=> Pyruvate. L-Serine <=> Pyruvate + Ammonia (R00220, EC 4.3.1.19). Catalysed by threonine dehydratase: B6N60_01198.
- L-Serine <=> L-Cysteine. L-Serine + Hydrogen sulfide <=> L-Cysteine + H2O (R00891, EC 4.2.1.22). Catalysed by cystathionine beta-synthase: B6N60_01209.
- L-Serine <=> L-Cystathionine. L-Serine + L-Homocysteine <=> L-Cystathionine + H2O (R01290, EC 4.2.1.22). Catalysed by cystathionine beta-synthase: B6N60_01209.

The pathway described above: Biosynthesis of secondary metabolites - Richelia sinica
KEGG pathway rsin01110
